A KEGG organism pathway
Organism: Bradyrhizobium sp. Ash2021 (Prokaryotes > Bacteria > Alphaproteobacteria > Bradyrhizobium)
Projected from a reference pathway through KEGG orthologs, so not all of it need apply to this organism.
Only part of this genome's gene assignments is listed here. (part 7 of 9)

## Further reactions
- 2-Methylprop-2-enoyl-CoA <=> (S)-3-Hydroxyisobutyryl-CoA. 2-Methylprop-2-enoyl-CoA + H2O <=> (S)-3-Hydroxyisobutyryl-CoA (R04224, EC 4.2.1.17). Catalysed by enoyl-CoA hydratase: NL528_16680; 3-hydroxyacyl-CoA dehydrogenase / enoyl-CoA hydratase / 3-hydroxybutyryl-CoA epimerase: NL528_04835, NL528_12465.
- (S)-3-Hydroxyisobutyrate <=> (S)-Methylmalonate semialdehyde. (S)-3-Hydroxyisobutyrate + NAD+ <=> (S)-Methylmalonate semialdehyde + NADH + H+ (R05066, EC 1.1.1.31). Catalysed by 3-hydroxyisobutyrate dehydrogenase: NL528_02755, NL528_14520, NL528_15075, mmsB (NL528_19545).
- (S)-Methylmalonate semialdehyde <=> Propanoyl-CoA. (S)-Methylmalonate semialdehyde + CoA + NAD+ <=> Propanoyl-CoA + CO2 + NADH + H+ (R00935, EC 1.2.1.27). Catalysed by malonate-semialdehyde dehydrogenase (acetylating) / methylmalonate-semialdehyde dehydrogenase: NL528_19530.
- (S)-Methylmalonate semialdehyde <=> Methylmalonate. (S)-Methylmalonate semialdehyde + NAD+ + H2O <=> Methylmalonate + NADH + H+ (R03869, EC 1.2.1.3). Catalysed by aldehyde dehydrogenase (NAD+): NL528_15545, NL528_18160.
- (S)-Methylmalonate semialdehyde <=> L-3-Aminoisobutanoate. L-Alanine + (S)-Methylmalonate semialdehyde <=> Pyruvate + L-3-Aminoisobutanoate (R04187, EC 2.6.1.18). Catalysed by beta-alanine--pyruvate transaminase: NL528_10145, NL528_37815.
- 2-Methylpropanoyl-CoA <=> [Dihydrolipoyllysine-residue (2-methylpropanoyl)transferase] S-(2-methylpropanoyl)dihydrolipoyllysine. 2-Methylpropanoyl-CoA + Enzyme N6-(dihydrolipoyl)lysine <=> CoA + [Dihydrolipoyllysine-residue (2-methylpropanoyl)transferase] S-(2-methylpropanoyl)dihydrolipoyllysine (R02662, EC 2.3.1.168). Catalysed by 2-oxoisovalerate dehydrogenase E2 component (dihydrolipoyl transacylase): NL528_11910.
- D-Phenylalanine <=> Phenylpyruvate. D-Phenylalanine + H2O + Quinone <=> Phenylpyruvate + Ammonia + Hydroquinone (R01374, EC 1.4.5.1). Catalysed by D-amino-acid dehydrogenase: NL528_37810.
- Phenylpyruvate <=> 2-Hydroxyphenylacetate. Phenylpyruvate + Oxygen <=> 2-Hydroxyphenylacetate + CO2 (R01372, EC 1.13.11.27). Catalysed by 4-hydroxyphenylpyruvate dioxygenase: hppD.
- D-Phenylalanine <=> Phenylpyruvate. D-Phenylalanine + 2-Oxoglutarate <=> Phenylpyruvate + D-Glutamate (R01582, EC 2.6.1.21). Catalysed by D-alanine transaminase: NL528_09460.
- 2-Phenylacetamide <=> Phenylacetic acid. 2-Phenylacetamide + H2O <=> Phenylacetic acid + Ammonia (R02540, EC 3.5.1.4). Catalysed by amidase: NL528_05635, NL528_09170, NL528_15485, NL528_15940, NL528_24745, NL528_24780, NL528_24785, NL528_28080, NL528_29305, NL528_35635, NL528_41405.
- Benzene-1,2,4-triol <=> 2-Maleylacetate. Benzene-1,2,4-triol + Oxygen <=> 2-Maleylacetate (R03891, EC 1.13.11.37). Catalysed by hydroxyquinol 1,2-dioxygenase: NL528_15390, NL528_18405.
- Benzene-1,2,4-triol <=> 3-Hydroxy-cis,cis-muconate. Benzene-1,2,4-triol + Oxygen <=> 3-Hydroxy-cis,cis-muconate (R04061, EC 1.13.11.37). Catalysed by hydroxyquinol 1,2-dioxygenase: NL528_15390, NL528_18405.
- 2,5-Dihydroxybenzoate <=> Maleylpyruvate. 2,5-Dihydroxybenzoate + Oxygen <=> Maleylpyruvate (R02656, EC 1.13.11.4). Catalysed by gentisate 1,2-dioxygenase: gtdA (NL528_43055).
- 3-Fumarylpyruvate <=> Fumarate + Pyruvate. 3-Fumarylpyruvate + H2O <=> Fumarate + Pyruvate (R01085, EC 3.7.1.20). Catalysed by fumarylpyruvate hydrolase: NL528_05295, NL528_24415, NL528_31225.
- L-Phenylalanine <=> 2-Phenylacetamide. L-Phenylalanine + Oxygen <=> 2-Phenylacetamide + CO2 (R00698, EC 1.11.1.21). Catalysed by catalase-peroxidase: katG (NL528_28090).
- L-Phenylalanine <=> Phenethylamine. L-Phenylalanine <=> Phenethylamine + CO2 (R00699, EC 4.1.1.28). Catalysed by aromatic-L-amino-acid/L-tryptophan decarboxylase: NL528_30840.
- L-Tyrosine + 3,4-Dihydroxy-L-phenylalanine <=> Dopaquinone. 3,4-Dihydroxy-L-phenylalanine + L-Tyrosine + Oxygen <=> Dopaquinone + 3,4-Dihydroxy-L-phenylalanine + H2O (R02078, EC 1.14.18.1). Catalysed by tyrosinase: NL528_19145, NL528_35460.
- Mandelonitrile <=> Prunasin. Prunasin + H2O <=> Mandelonitrile + D-Glucose (R02558, EC 3.2.1.21). Catalysed by beta-glucosidase: NL528_04120, NL528_05180.
- Prunasin <=> Amygdalin. Prunasin + D-Glucose <=> Amygdalin + H2O (R02985, EC 3.2.1.21). Catalysed by beta-glucosidase: NL528_04120, NL528_05180.
- Quercetin <=> Isoquercitrin. Isoquercitrin + H2O <=> Quercetin + beta-D-Glucose (R13065, EC 3.2.1.21). Catalysed by beta-glucosidase: NL528_04120, NL528_05180.
- Ferulate <=> Feruloyl-CoA. Ferulate + CoA + ATP <=> Feruloyl-CoA + Products of ATP breakdown (R05744, EC 6.2.1.34). Catalysed by trans-feruloyl-CoA synthase: NL528_04035, NL528_05465, NL528_41120, NL528_41340.
- 4-Coumaryl alcohol <=> p-Hydroxyphenyl lignin (R04007, EC 1.11.1.21). Catalysed by catalase-peroxidase: katG.
- Coniferyl alcohol <=> Guaiacyl lignin (R02596, EC 1.11.1.21). Catalysed by catalase-peroxidase: katG.
- Sinapyl alcohol <=> Syringyl lignin (R03919, EC 1.11.1.21). Catalysed by catalase-peroxidase: katG.
- Itaconate <=> Itaconyl-CoA. ATP + Itaconate + CoA <=> ADP + Orthophosphate + Itaconyl-CoA (R02404, EC 6.2.1.5). Catalysed by succinyl-CoA synthetase alpha subunit: sucD; succinyl-CoA synthetase beta subunit: sucC.
- Itaconate <=> Itaconyl-CoA. Succinyl-CoA + Itaconate <=> Succinate + Itaconyl-CoA (R02407, EC 2.8.3.-). Catalysed by itaconate CoA-transferase: NL528_38325.
- D-Fructose 6-phosphate <=> D-Fructose 1,6-bisphosphate. Diphosphate + D-Fructose 6-phosphate <=> Orthophosphate + D-Fructose 1,6-bisphosphate (R00764, EC 2.7.1.90). Catalysed by ATP-dependent phosphofructokinase / diphosphate-dependent phosphofructokinase: NL528_14735.
- D-Ribulose 5-phosphate <=> D-Ribulose. ATP + D-Ribulose <=> ADP + D-Ribulose 5-phosphate (R01526, EC 2.7.1.47). Catalysed by D-ribulokinase: NL528_18070.
- D-Ribulose <=> Ribitol. Ribitol + NAD+ <=> D-Ribulose + NADH + H+ (R01895, EC 1.1.1.56). Catalysed by ribitol 2-dehydrogenase: NL528_07675.
- GTP <=> GMP. GTP + H2O <=> GMP + Diphosphate (R00426, EC 3.6.1.9). Catalysed by nucleoside triphosphate diphosphatase: mazG.
- GTP <=> Guanosine 3'-diphosphate 5'-triphosphate. ATP + GTP <=> AMP + Guanosine 3'-diphosphate 5'-triphosphate (R00429, EC 2.7.6.5). Catalysed by GTP diphosphokinase / guanosine-3',5'-bis(diphosphate) 3'-diphosphatase: NL528_26490.
- Guanosine 3'-diphosphate 5'-triphosphate <=> Guanosine 3',5'-bis(diphosphate). Guanosine 3'-diphosphate 5'-triphosphate + H2O <=> Guanosine 3',5'-bis(diphosphate) + Orthophosphate (R03409, EC 3.6.1.11, 3.6.1.40). Catalysed by exopolyphosphatase / guanosine-5'-triphosphate,3'-diphosphate pyrophosphatase: NL528_19595, ppx (NL528_20240).
- Guanosine 3',5'-bis(diphosphate) <=> GDP. Guanosine 3',5'-bis(diphosphate) + H2O <=> GDP + Diphosphate (R00336, EC 3.1.7.2). Catalysed by GTP diphosphokinase / guanosine-3',5'-bis(diphosphate) 3'-diphosphatase: NL528_26490.
- GDP <=> GTP. GTP + Pyruvate <=> GDP + Phosphoenolpyruvate (R00430, EC 2.7.1.40). Catalysed by pyruvate kinase: pyk.
- GTP <=> 3',5'-Cyclic GMP. GTP <=> 3',5'-Cyclic GMP + Diphosphate (R00434, EC 4.6.1.1). Catalysed by adenylate cyclase: NL528_05795, NL528_07145, NL528_10350, NL528_12495, NL528_13720, NL528_19315, NL528_21910, NL528_24125, NL528_26335, NL528_29740, NL528_31050, NL528_31295, NL528_34625, NL528_34685, NL528_36035, NL528_36055, NL528_36060, NL528_38375, NL528_39930, NL528_40325, NL528_41640, NL528_42180.
- Guanine <=> GMP. GMP + Diphosphate <=> Guanine + 5-Phospho-alpha-D-ribose 1-diphosphate (R01229, EC 2.4.2.22). Catalysed by xanthine phosphoribosyltransferase: gpt (NL528_29590).
- Xanthine <=> Xanthosine 5'-phosphate. Xanthosine 5'-phosphate + Diphosphate <=> Xanthine + 5-Phospho-alpha-D-ribose 1-diphosphate (R02142, EC 2.4.2.22). Catalysed by xanthine phosphoribosyltransferase: gpt.
- Xanthosine 5'-phosphate <=> Xanthosine. Xanthosine 5'-phosphate + H2O <=> Xanthosine + Orthophosphate (R02719, EC 3.1.3.5). Catalysed by 5'-nucleotidase: NL528_13825; 5'/3'-nucleotidase: surE.
- dGTP <=> dGMP. dGTP + H2O <=> dGMP + Diphosphate (R01855, EC 3.6.1.-). Catalysed by XTP/dITP diphosphohydrolase: rdgB (NL528_00895).
- dGTP <=> Deoxyguanosine. dGTP + H2O <=> Deoxyguanosine + Triphosphate (R01856, EC 3.1.5.1). Catalysed by dGTPase: NL528_25000.
- Deoxyguanosine <=> dGMP. dGMP + H2O <=> Deoxyguanosine + Orthophosphate (R01968, EC 3.1.3.5, 3.1.3.89). Catalysed by 5'-nucleotidase: NL528_13825; 5'/3'-nucleotidase: surE; 5'-nucleotidase: NL528_13255.
- Dihydrofolate <=> Folate. Dihydrofolate + NAD+ <=> Folate + NADH + H+ (R02235, EC 1.5.1.3). Catalysed by dihydrofolate reductase: NL528_34530.
- Folate <=> Tetrahydrofolate. Tetrahydrofolate + 2 NAD+ <=> Folate + 2 NADH + 2 H+ (R00937, EC 1.5.1.3). Catalysed by dihydrofolate reductase: NL528_34530.
- Tetrahydrofolate <=> 10-Formyltetrahydrofolate. 10-Formyltetrahydrofolate + H2O <=> Formate + Tetrahydrofolate (R00944, EC 3.5.1.10). Catalysed by formyltetrahydrofolate deformylase: purU (NL528_31430).
- Folinic acid <=> 5,10-Methenyltetrahydrofolate. ATP + Folinic acid + H+ <=> ADP + Orthophosphate + 5,10-Methenyltetrahydrofolate (R02301, EC 6.3.3.2). Catalysed by 5-formyltetrahydrofolate cyclo-ligase: NL528_28905, NL528_40335.
- Tetrahydrofolate <=> 10-Formyltetrahydrofolate. L-Methionyl-tRNA + 10-Formyltetrahydrofolate <=> Tetrahydrofolate + N-Formylmethionyl-tRNA (R03940, EC 2.1.2.9). Catalysed by methionyl-tRNA formyltransferase: NL528_22580, fmt (NL528_41935).
- Tetrahydrofolate <=> 5,10-Methenyltetrahydrofolate. 5'-Phosphoribosylglycinamide + 5,10-Methenyltetrahydrofolate + H2O <=> 5'-Phosphoribosyl-N-formylglycinamide + Tetrahydrofolate (R04326, EC 2.1.2.2). Catalysed by phosphoribosylglycinamide formyltransferase 1: purN.
- Folate <=> Tetrahydrofolate. Tetrahydrofolate + 2 NADP+ <=> Folate + 2 NADPH + 2 H+ (R00940, EC 1.5.1.3). Catalysed by dihydrofolate reductase: NL528_34530.
- Dihydrofolate <=> Folate. Dihydrofolate + NADP+ <=> Folate + NADPH + H+ (R02236, EC 1.5.1.3). Catalysed by dihydrofolate reductase: NL528_34530.
- L-Methionine <=> Methanethiol. O-Acetyl-L-homoserine + Methanethiol <=> L-Methionine + Acetate (R00651, EC 2.5.1.49). Catalysed by O-acetylhomoserine (thiol)-lyase: NL528_14910, NL528_26030, NL528_34190.
- Methanethiol <=> Hydrogen sulfide. Methanethiol + Oxygen + H2O <=> Hydrogen sulfide + Formaldehyde + Hydrogen peroxide (R01851, EC 1.8.3.4). Catalysed by methanethiol oxidase: NL528_14975.
- Thiosulfate <=> Sulfite. Thiosulfate + Cyanide ion <=> Sulfite + Thiocyanate (R01931, EC 2.8.1.1). Catalysed by thiosulfate/3-mercaptopyruvate sulfurtransferase: NL528_30175, sseA, NL528_44165.
- Sulfite <=> Sulfate. Sulfite + H2O + 2 Ferricytochrome c <=> Sulfate + 2 Ferrocytochrome c + 2 H+ (R00528, EC 1.8.2.1). Catalysed by sulfite dehydrogenase (cytochrome) subunit B: NL528_22795; sulfite dehydrogenase (cytochrome) subunit A: NL528_22790, NL528_38385.
- AMP <=> Adenine. AMP + H2O <=> Adenine + D-Ribose 5-phosphate (R00182, EC 3.2.2.4). Catalysed by AMP nucleosidase: NL528_41790.
- Adenosine <=> Adenine. Adenosine + Orthophosphate <=> Adenine + alpha-D-Ribose 1-phosphate (R01561, EC 2.4.2.1). Catalysed by purine-nucleoside/S-methyl-5'-thioadenosine phosphorylase / adenosine deaminase: pgeF.
- AMP <=> Adenine. AMP + Diphosphate <=> Adenine + 5-Phospho-alpha-D-ribose 1-diphosphate (R00190, EC 2.4.2.7). Catalysed by adenine phosphoribosyltransferase: NL528_12930.
- ATP <=> AMP. ATP + H2O <=> AMP + Diphosphate (R00087, EC 3.6.1.9). Catalysed by nucleoside triphosphate diphosphatase: mazG.
- ATP <=> 3',5'-Cyclic AMP. ATP <=> 3',5'-Cyclic AMP + Diphosphate (R00089, EC 4.6.1.1). Catalysed by adenylate cyclase: NL528_05795, NL528_07145, NL528_10350, NL528_12495, NL528_13720, NL528_19315, NL528_21910, NL528_24125, NL528_26335, NL528_29740, NL528_31050, NL528_31295, NL528_34625, NL528_34685, NL528_36035, NL528_36055, NL528_36060, NL528_38375, NL528_39930, NL528_40325, NL528_41640, NL528_42180.
- 3',5'-Cyclic AMP <=> AMP. 3',5'-Cyclic AMP + H2O <=> AMP (R00191, EC 3.1.4.53). Catalysed by 3',5'-cyclic-AMP phosphodiesterase: NL528_33050.
- dATP <=> dADP. dATP + Pyruvate <=> dADP + Phosphoenolpyruvate (R01138, EC 2.7.1.40). Catalysed by pyruvate kinase: pyk.
- dADP <=> dAMP. ATP + dAMP <=> ADP + dADP (R01547, EC 2.7.4.3). Catalysed by adenylate kinase: NL528_27690, NL528_36220.
- dAMP <=> Deoxyadenosine. dAMP + H2O <=> Deoxyadenosine + Orthophosphate (R02088, EC 3.1.3.5, 3.1.3.89). Catalysed by 5'-nucleotidase: NL528_13825; 5'/3'-nucleotidase: surE; 5'-nucleotidase: NL528_13255.
- Dimethyl sulfone <=> Methanesulfonic acid. Dimethyl sulfone + 2 Reduced FMN + 2 Oxygen <=> Methanesulfonic acid + Formaldehyde + 2 FMN + 2 H2O (R10203, EC 1.14.14.35). Catalysed by dimethylsulfone monooxygenase: NL528_19200.
- Methanesulfonic acid <=> Sulfite. Methanesulfonic acid + Reduced FMN + Oxygen <=> FMN + Sulfite + H2O + Formaldehyde (R10206, EC 1.14.14.34, 1.14.14.5). Catalysed by alkanesulfonate monooxygenase: NL528_14545, NL528_44485.
- Methanethiol <=> Dimethyl sulfide. S-Adenosyl-L-methionine + Methanethiol <=> S-Adenosyl-L-homocysteine + Dimethyl sulfide (R11546, EC 2.1.1.334). Catalysed by methanethiol S-methyltransferase: NL528_33255.
- L-Methionine <=> Methanethiol. L-Methionine + H2O <=> Methanethiol + Ammonia + 2-Oxobutanoate (R00654, EC 4.4.1.11). Catalysed by methionine-gamma-lyase: NL528_22430.
- Cob(I)yrinate a,c diamide <=> Adenosyl cobyrinate a,c diamide. Cob(I)yrinate a,c diamide + ATP <=> Adenosyl cobyrinate a,c diamide + Triphosphate (R05220, EC 2.5.1.17). Catalysed by cob(I)alamin adenosyltransferase: NL528_07005; cob(I)alamin adenosyltransferase: cobO.
- 1-(5'-Phosphoribosyl)-5-amino-4-imidazolecarboxamide <=> 5-Amino-4-imidazolecarboxyamide. 1-(5'-Phosphoribosyl)-5-amino-4-imidazolecarboxamide + Diphosphate <=> 5-Amino-4-imidazolecarboxyamide + 5-Phospho-alpha-D-ribose 1-diphosphate (R04378, EC 2.4.2.7). Catalysed by adenine phosphoribosyltransferase: NL528_12930.
- Dimethylallyl diphosphate <=> tRNA containing 6-isopentenyladenosine. Dimethylallyl diphosphate + tRNA adenine <=> Diphosphate + tRNA containing 6-isopentenyladenosine (R01122, EC 2.5.1.75). Catalysed by tRNA dimethylallyltransferase: miaA (NL528_34490).
- 3-Methyl-2-oxobutanoic acid <=> [Dihydrolipoyllysine-residue (2-methylpropanoyl)transferase] S-(2-methylpropanoyl)dihydrolipoyllysine. 3-Methyl-2-oxobutanoic acid + Enzyme N6-(lipoyl)lysine <=> [Dihydrolipoyllysine-residue (2-methylpropanoyl)transferase] S-(2-methylpropanoyl)dihydrolipoyllysine + CO2 (R01701, EC 1.2.4.4). Catalysed by 2-oxoisovalerate dehydrogenase E1 component subunit alpha: pdhA; 2-oxoisovalerate dehydrogenase E1 component subunit beta: NL528_11915.
- 2-Oxobutanoate <=> Propanoyl-CoA. 2-Oxobutanoate + CoA <=> Propanoyl-CoA + Formate (R06987, EC 2.3.1.54). Catalysed by formate C-acetyltransferase: pflB.
- 2-Oxobutanoate <=> 2-(alpha-Hydroxypropyl)thiamine diphosphate. 2-Oxobutanoate + Thiamin diphosphate <=> 2-(alpha-Hydroxypropyl)thiamine diphosphate + CO2 (R10996, EC 1.2.4.4). Catalysed by 2-oxoisovalerate dehydrogenase E1 component subunit alpha: pdhA; 2-oxoisovalerate dehydrogenase E1 component subunit beta: NL528_11915.
- 2-(alpha-Hydroxypropyl)thiamine diphosphate <=> Enzyme N6-(S-propyldihydrolipoyl)lysine. 2-(alpha-Hydroxypropyl)thiamine diphosphate + Enzyme N6-(lipoyl)lysine <=> Enzyme N6-(S-propyldihydrolipoyl)lysine + Thiamin diphosphate (R10997, EC 1.2.4.4). Catalysed by 2-oxoisovalerate dehydrogenase E1 component subunit alpha: pdhA; 2-oxoisovalerate dehydrogenase E1 component subunit beta: NL528_11915.
- (S)-3-Methyl-2-oxopentanoic acid <=> [Dihydrolipoyllysine-residue (2-methylpropanoyl)transferase] S-(2-methylbutanoyl)dihydrolipoyllysine. (S)-3-Methyl-2-oxopentanoic acid + Enzyme N6-(lipoyl)lysine <=> [Dihydrolipoyllysine-residue (2-methylpropanoyl)transferase] S-(2-methylbutanoyl)dihydrolipoyllysine + CO2 (R04225, EC 1.2.4.4). Catalysed by 2-oxoisovalerate dehydrogenase E1 component subunit alpha: pdhA; 2-oxoisovalerate dehydrogenase E1 component subunit beta: NL528_11915.
- (S)-2-Methylbutanoyl-CoA <=> [Dihydrolipoyllysine-residue (2-methylpropanoyl)transferase] S-(2-methylbutanoyl)dihydrolipoyllysine. (S)-2-Methylbutanoyl-CoA + Enzyme N6-(dihydrolipoyl)lysine <=> CoA + [Dihydrolipoyllysine-residue (2-methylpropanoyl)transferase] S-(2-methylbutanoyl)dihydrolipoyllysine (R03174, EC 2.3.1.168). Catalysed by 2-oxoisovalerate dehydrogenase E2 component (dihydrolipoyl transacylase): NL528_11910.
- D-Fructose <=> D-Fructose 6-phosphate. ATP + D-Fructose <=> ADP + D-Fructose 6-phosphate (R00760, EC 2.7.1.4). Catalysed by fructokinase: NL528_18075.
- D-Fructose 1-phosphate <=> Glycerone phosphate. D-Fructose 1-phosphate <=> Glycerone phosphate + D-Glyceraldehyde (R02568, EC 4.1.2.13). Catalysed by fructose 1,6-bisphosphate aldolase/phosphatase: NL528_14740; fructose-bisphosphate aldolase, class I: NL528_40375; fructose-bisphosphate aldolase, class II: fba.
- D-Mannose <=> D-Mannose 6-phosphate. Protein N(pi)-phospho-L-histidine + D-Mannose <=> Protein histidine + D-Mannose 6-phosphate (R02630, EC 2.7.1.191). Catalysed by mannose PTS system EIIA component: NL528_42130.
- alpha-D-Glucose <=> beta-D-Glucose (R01602, EC 5.1.3.3). Catalysed by aldose 1-epimerase: NL528_17645.
- CTP <=> CMP. CTP + H2O <=> CMP + Diphosphate (R00515, EC 3.6.1.9). Catalysed by nucleoside triphosphate diphosphatase: mazG.
- CMP <=> Cytidine. CMP + H2O <=> Cytidine + Orthophosphate (R00511, EC 3.1.3.5). Catalysed by 5'-nucleotidase: NL528_13825; 5'/3'-nucleotidase: surE.
- Uracil <=> Cytosine. Cytosine + H2O <=> Uracil + Ammonia (R00974, EC 3.5.4.1). Catalysed by cytosine/creatinine deaminase: NL528_14805; cytosine/creatinine deaminase: NL528_25125.
- CDP <=> CMP. ATP + CMP <=> ADP + CDP (R00512, EC 2.7.4.25). Catalysed by CMP/dCMP kinase: cmk (NL528_00455).
- dCTP <=> dUTP. dCTP + H2O <=> dUTP + Ammonia (R02325, EC 3.5.4.13). Catalysed by dCTP deaminase: NL528_04295, dcd (NL528_16535).
- dUDP <=> dUMP. ATP + dUMP <=> ADP + dUDP (R02098, EC 2.7.4.9). Catalysed by dTMP kinase: tmk.
- L-Lysine <=> (3S)-3,6-Diaminohexanoate (R00461, EC 5.4.3.2). Catalysed by lysine 2,3-aminomutase: NL528_21265.
- 5-Aminopentanoate <=> D-Proline (R02825, EC 1.21.4.1). Catalysed by D-proline reductase (dithiol) PrdB: NL528_29090.
- D-Lysine <=> 6-Amino-2-oxohexanoate. D-Lysine + 2-Oxo acid <=> 6-Amino-2-oxohexanoate + D-Amino acid (R02851, EC 2.6.1.21). Catalysed by D-alanine transaminase: NL528_09460.
- L-Serine <=> 5,10-Methylenetetrahydromethanopterin. L-Serine + 5,6,7,8-Tetrahydromethanopterin <=> 5,10-Methylenetetrahydromethanopterin + Glycine + H2O (R09099, EC 2.1.2.1). Catalysed by glycine hydroxymethyltransferase: NL528_26275.
- D-Glycerate <=> 2-Hydroxy-3-oxopropanoate. D-Glycerate + NAD+ <=> 2-Hydroxy-3-oxopropanoate + NADH + H+ (R01745, EC 1.1.1.60). Catalysed by 2-hydroxy-3-oxopropionate reductase: glxR (NL528_18100).
- D-Glycerate <=> 2-Hydroxy-3-oxopropanoate. D-Glycerate + NADP+ <=> 2-Hydroxy-3-oxopropanoate + NADPH + H+ (R01747, EC 1.1.1.60). Catalysed by 2-hydroxy-3-oxopropionate reductase: glxR.
- N-Acetyl-D-glucosamine <=> N-Acetyl-alpha-D-glucosamine 1-phosphate. N-Acetyl-D-glucosamine + ATP <=> N-Acetyl-alpha-D-glucosamine 1-phosphate + ADP (R08968, EC 2.7.1.162, 2.7.1.-). Catalysed by N-acetylmuramate 1-kinase: tsaE.
- Chitobiose <=> N-Acetyl-D-glucosamine. Chitobiose + H2O <=> 2 N-Acetyl-D-glucosamine (R00022, EC 3.2.1.52). Catalysed by beta-N-acetylhexosaminidase: NL528_02465, nagZ (NL528_24985), NL528_33315.
- Uroporphyrinogen I <=> Coproporphyrinogen I. Uroporphyrinogen I <=> Coproporphyrinogen I + 4 CO2 (R04972, EC 4.1.1.37). Catalysed by uroporphyrinogen decarboxylase: hemE.
- Heme <=> Heme O. Heme + H2O + trans,trans-Farnesyl diphosphate <=> Heme O + Diphosphate (R07411, EC 2.5.1.141). Catalysed by heme o synthase: NL528_04900, NL528_18220.
- Heme O <=> Heme A. Heme O + H2O + 2 Acceptor <=> Heme A + 2 Reduced acceptor (R07412, EC 1.17.99.9). Catalysed by heme a synthase: NL528_26045.
- Hydroxyproline <=> L-1-Pyrroline-3-hydroxy-5-carboxylate. Hydroxyproline + NAD+ <=> L-1-Pyrroline-3-hydroxy-5-carboxylate + NADH + H+ (R03291, EC 1.5.1.2). Catalysed by pyrroline-5-carboxylate reductase: proC.
- Hydroxyproline <=> L-1-Pyrroline-3-hydroxy-5-carboxylate. Hydroxyproline + NADP+ <=> L-1-Pyrroline-3-hydroxy-5-carboxylate + NADPH + H+ (R03293, EC 1.5.1.2). Catalysed by pyrroline-5-carboxylate reductase: proC.
- alpha-D-Ribose 1-phosphate <=> D-Ribose 5-phosphate (R01057, EC 5.4.2.2). Catalysed by phosphoglucomutase: pgm; phosphomannomutase / phosphoglucomutase: NL528_41990.
- UMP <=> UTP. UTP + H2O <=> UMP + Diphosphate (R00662, EC 3.6.1.9). Catalysed by nucleoside triphosphate diphosphatase: mazG.
- UMP <=> Uridine. UMP + H2O <=> Uridine + Orthophosphate (R00963, EC 3.1.3.5). Catalysed by 5'-nucleotidase: NL528_13825; 5'/3'-nucleotidase: surE.
- UMP <=> Uracil. UMP + Diphosphate <=> Uracil + 5-Phospho-alpha-D-ribose 1-diphosphate (R00966, EC 2.4.2.9). Catalysed by uracil phosphoribosyltransferase: upp (NL528_05350), upp (NL528_06505).
- Thiamin diphosphate <=> Thiamin triphosphate. Thiamin diphosphate + ADP <=> Thiamin triphosphate + AMP (R11319, EC 2.7.4.3). Catalysed by adenylate kinase: NL528_27690, NL528_36220.
- 1-Phosphatidyl-D-myo-inositol <=> Inositol 1-phosphate. 1-Phosphatidyl-D-myo-inositol + H2O <=> Inositol 1-phosphate + 1,2-Diacyl-sn-glycerol (R03332, EC 3.1.4.3). Catalysed by phospholipase C: NL528_12660, NL528_24390.
- Inositol 1-phosphate <=> myo-Inositol. Inositol 1-phosphate + H2O <=> myo-Inositol + Orthophosphate (R01185, EC 3.1.3.25). Catalysed by myo-inositol-1(or 4)-monophosphatase: NL528_09970, NL528_40390.
- Menaquinone <=> Menaquinol. Menaquinone + H+ + NADH <=> Menaquinol + NAD+ (R02964, EC 1.6.5.2). Catalysed by NAD(P)H dehydrogenase (quinone): wrbA (NL528_09670).
- 4-Hydroxybenzoate <=> 3,4-Dihydroxybenzoate. 4-Hydroxybenzoate + Oxygen + NADPH + H+ <=> 3,4-Dihydroxybenzoate + NADP+ + H2O (R01298, EC 1.14.13.2). Catalysed by p-hydroxybenzoate 3-monooxygenase: pobA (NL528_41210).
- 2-Polyprenyl-6-methoxy-1,4-benzoquinone <=> 2-Polyprenyl-3-methyl-6-methoxy-1,4-benzoquinone. 2-Polyprenyl-6-methoxy-1,4-benzoquinone + S-Adenosyl-L-methionine <=> 2-Polyprenyl-3-methyl-6-methoxy-1,4-benzoquinone + S-Adenosyl-L-homocysteine (R08774). Catalysed by demethylmenaquinone methyltransferase / 2-methoxy-6-polyprenyl-1,4-benzoquinol methylase: ubiE.
- Links Ubiquinol and Ubiquinone. 2 Ubiquinol + Oxygen + 4 H+ <=> 2 Ubiquinone + 2 H2O + 4 H+ (R11325, EC 7.1.1.7). Catalysed by cytochrome bd ubiquinol oxidase subunit I: NL528_03925, NL528_08495, NL528_14215, NL528_37230, NL528_45315; cytochrome bd ubiquinol oxidase subunit II: cydB (NL528_03920), cydB (NL528_08500), cydB (NL528_14220), cydB (NL528_37225), cydB (NL528_45310).
- Links Ubiquinol and Ubiquinone. 2 Ubiquinol + Oxygen + 8 H+ <=> 2 Ubiquinone + 2 H2O + 8 H+ (R11335, EC 7.1.1.3). Catalysed by cytochrome o ubiquinol oxidase subunit II: cyoA (NL528_18225); cytochrome o ubiquinol oxidase subunit I: cyoB (NL528_18230).
- meso-2,6-Diaminoheptanedioate <=> UDP-N-acetylmuramoyl-L-alanyl-gamma-D-glutamyl-meso-2,6-diaminopimelate. ATP + UDP-N-acetylmuramoyl-L-alanyl-D-glutamate + meso-2,6-Diaminoheptanedioate <=> ADP + Orthophosphate + UDP-N-acetylmuramoyl-L-alanyl-gamma-D-glutamyl-meso-2,6-diaminopimelate (R02788, EC 6.3.2.13). Catalysed by UDP-N-acetylmuramoyl-L-alanyl-D-glutamate--2,6-diaminopimelate ligase: NL528_35010.
- UDP-N-acetylmuramoyl-L-alanyl-gamma-D-glutamyl-meso-2,6-diaminopimelate <=> UDP-N-acetylmuramoyl-L-alanyl-D-glutamyl-6-carboxy-L-lysyl-D-alanyl-D-alanine. ATP + UDP-N-acetylmuramoyl-L-alanyl-gamma-D-glutamyl-meso-2,6-diaminopimelate + D-Alanyl-D-alanine <=> ADP + Orthophosphate + UDP-N-acetylmuramoyl-L-alanyl-D-glutamyl-6-carboxy-L-lysyl-D-alanyl-D-alanine (R04617, EC 6.3.2.10). Catalysed by UDP-N-acetylmuramoyl-tripeptide--D-alanyl-D-alanine ligase: NL528_35005.
- UDP-N-acetylmuramoyl-L-alanyl-D-glutamyl-6-carboxy-L-lysyl-D-alanyl-D-alanine <=> Undecaprenyl-diphospho-N-acetylmuramoyl-L-alanyl-D-glutamyl-meso-2,6-diaminopimeloyl-D-alanyl-D-alanine. UDP-N-acetylmuramoyl-L-alanyl-D-glutamyl-6-carboxy-L-lysyl-D-alanyl-D-alanine + di-trans,poly-cis-Undecaprenyl phosphate <=> UMP + Undecaprenyl-diphospho-N-acetylmuramoyl-L-alanyl-D-glutamyl-meso-2,6-diaminopimeloyl-D-alanyl-D-alanine (R05630, EC 2.7.8.13). Catalysed by phospho-N-acetylmuramoyl-pentapeptide-transferase: mraY (NL528_35000).
- Undecaprenyl-diphospho-N-acetylmuramoyl-L-alanyl-D-glutamyl-meso-2,6-diaminopimeloyl-D-alanyl-D-alanine <=> Undecaprenyl-diphospho-N-acetylmuramoyl-(N-acetylglucosamine)-L-alanyl-D-glutamyl-meso-2,6-diaminopimeloyl-D-alanyl-D-alanine. Undecaprenyl-diphospho-N-acetylmuramoyl-L-alanyl-D-glutamyl-meso-2,6-diaminopimeloyl-D-alanyl-D-alanine + UDP-N-acetyl-alpha-D-glucosamine <=> Undecaprenyl-diphospho-N-acetylmuramoyl-(N-acetylglucosamine)-L-alanyl-D-glutamyl-meso-2,6-diaminopimeloyl-D-alanyl-D-alanine + UDP (R05032, EC 2.4.1.227). Catalysed by UDP-N-acetylglucosamine--N-acetylmuramyl-(pentapeptide) pyrophosphoryl-undecaprenol N-acetylglucosamine transferase: murG (NL528_34985).
- UDP-glucose <=> D-Glucose 1-phosphate. UDP-glucose + H2O <=> UMP + D-Glucose 1-phosphate (R00287, EC 3.6.1.9). Catalysed by nucleoside triphosphate diphosphatase: mazG.
- Sucrose <=> D-Glucose + D-Fructose. Sucrose + H2O <=> D-Fructose + D-Glucose (R00801, EC 3.2.1.20). Catalysed by alpha-glucosidase: NL528_44390.
- UDP-glucose <=> alpha,alpha'-Trehalose 6-phosphate. UDP-glucose + alpha-D-Glucose 6-phosphate <=> UDP + alpha,alpha'-Trehalose 6-phosphate (R02737, EC 2.4.1.15). Catalysed by trehalose 6-phosphate synthase: NL528_02850.
- alpha,alpha'-Trehalose 6-phosphate <=> alpha,alpha-Trehalose. alpha,alpha'-Trehalose 6-phosphate + H2O <=> alpha,alpha-Trehalose + Orthophosphate (R02778, EC 3.1.3.12). Catalysed by trehalose 6-phosphate phosphatase: otsB (NL528_02845).
- Cellobiose <=> D-Glucose. Cellobiose + H2O <=> 2 D-Glucose (R00306, EC 3.2.1.21). Catalysed by beta-glucosidase: NL528_04120, NL528_05180.
- Cellodextrin <=> Cellobiose. Cellodextrin + (n-2) H2O <=> (n-2) D-Glucose + Cellobiose (R02887, EC 3.2.1.21). Catalysed by beta-glucosidase: NL528_04120, NL528_05180.
- beta-D-Glucoside <=> D-Glucose. beta-D-Glucoside + H2O <=> D-Glucose + ROH (R03527, EC 3.2.1.21). Catalysed by beta-glucosidase: NL528_04120, NL528_05180.
- D-Glucuronolactone <=> D-Glucarate. D-Glucuronolactone + NAD+ + 2 H2O <=> D-Glucarate + NADH + H+ (R02957, EC 1.2.1.3). Catalysed by aldehyde dehydrogenase (NAD+): NL528_15545, NL528_18160.
- O-Succinyl-L-homoserine <=> L-Homocysteine. O-Succinyl-L-homoserine + Hydrogen sulfide <=> L-Homocysteine + Succinate (R01288, EC 2.5.1.-). Catalysed by O-succinylhomoserine sulfhydrylase: NL528_04290.
- Toluate <=> cis-1,2-Dihydroxy-4-methylcyclohexa-3,5-diene-1-carboxylate. Toluate + Oxygen + NADPH + H+ <=> cis-1,2-Dihydroxy-4-methylcyclohexa-3,5-diene-1-carboxylate + NADP+ (R05291, EC 1.14.12.-). Catalysed by benzoate/toluate 1,2-dioxygenase subunit alpha: benA; benzoate/toluate 1,2-dioxygenase subunit beta: benB; benzoate/toluate 1,2-dioxygenase reductase component: benC.
- cis-1,2-Dihydroxy-4-methylcyclohexa-3,5-diene-1-carboxylate <=> 4-Methylcatechol. cis-1,2-Dihydroxy-4-methylcyclohexa-3,5-diene-1-carboxylate + NADP+ <=> 4-Methylcatechol + CO2 + NADPH + H+ (R05293, EC 1.3.1.67). Catalysed by dihydroxycyclohexadiene carboxylate dehydrogenase: benD.
- Indolepyruvate <=> Indole-3-acetaldehyde. Indolepyruvate <=> Indole-3-acetaldehyde + CO2 (R01974, EC 4.1.1.74). Catalysed by indolepyruvate decarboxylase: NL528_43120.
- Indole-3-acetaldehyde <=> Indole-3-acetate. Indole-3-acetaldehyde + NAD+ + H2O <=> Indole-3-acetate + NADH + H+ (R02678, EC 1.2.1.3). Catalysed by aldehyde dehydrogenase (NAD+): NL528_15545, NL528_18160.
- (Indol-3-yl)acetamide <=> Indole-3-acetate. (Indol-3-yl)acetamide + H2O <=> Indole-3-acetate + Ammonia (R03096, EC 3.5.1.4). Catalysed by amidase: NL528_05635, NL528_09170, NL528_15485, NL528_15940, NL528_24745, NL528_24780, NL528_24785, NL528_28080, NL528_29305, NL528_35635, NL528_41405.
- (Indol-3-yl)acetamide <=> 3-Indoleacetonitrile. (Indol-3-yl)acetamide <=> 3-Indoleacetonitrile + H2O (R04020, EC 4.2.1.84). Catalysed by nitrile hydratase subunit alpha: nthA (NL528_24335); nitrile hydratase subunit beta: nthB (NL528_24340).
- 3-Indoleacetonitrile <=> Indole-3-acetate. 3-Indoleacetonitrile + 2 H2O <=> Indole-3-acetate + Ammonia (R03093, EC 3.5.5.1). Catalysed by nitrilase: NL528_20425, NL528_37110, NL528_37165.
- Benzoyl-CoA <=> Benzoate. ATP + Benzoate + CoA <=> AMP + Diphosphate + Benzoyl-CoA (R01422, EC 6.2.1.25). Catalysed by 4-hydroxybenzoate-CoA ligase: NL528_04145.
- 4-Hydroxybenzoyl-CoA <=> 4-Hydroxybenzoate. ATP + 4-Hydroxybenzoate + CoA <=> AMP + Diphosphate + 4-Hydroxybenzoyl-CoA (R01300, EC 6.2.1.27). Catalysed by 4-hydroxybenzoate-CoA ligase: NL528_04145.
- 4-Hydroxybenzoyl-CoA <=> 4-Hydroxybenzoate. 4-Hydroxybenzoyl-CoA + H2O <=> 4-Hydroxybenzoate + CoA (R01301, EC 3.1.2.23). Catalysed by 4-hydroxybenzoyl-CoA thioesterase: NL528_41110.
- Phenylacetyl-CoA <=> Phenylacetic acid. Phenylacetyl-CoA + H2O <=> Phenylacetic acid + CoA (R09840, EC 3.1.2.-). Catalysed by acyl-CoA thioesterase: paaI (NL528_15900).
- 3-Oxoadipate <=> 2-Maleylacetate. 3-Oxoadipate + NAD+ <=> 2-Maleylacetate + NADH + H+ (R02988, EC 1.3.1.32). Catalysed by maleylacetate reductase: NL528_03615, NL528_05460, NL528_33875.
- 3-Oxoadipate <=> 2-Maleylacetate. 3-Oxoadipate + NADP+ <=> 2-Maleylacetate + NADPH + H+ (R02989, EC 1.3.1.32). Catalysed by maleylacetate reductase: NL528_03615, NL528_05460, NL528_33875.
- 3-Hydroxyanthranilate <=> Cinnavalininate. 2 3-Hydroxyanthranilate + 4 Oxygen <=> Cinnavalininate + 2 Superoxide + 2 Hydrogen peroxide + 2 H+ (R02670, EC 1.11.1.21, 1.11.1.6). Catalysed by catalase: NL528_04395, NL528_14425, NL528_15995, NL528_19345, NL528_37215, NL528_42755; catalase-peroxidase: katG.
- Nicotinate D-ribonucleotide <=> Nicotinate. Nicotinate D-ribonucleotide + Diphosphate + ADP + Orthophosphate <=> Nicotinate + 5-Phospho-alpha-D-ribose 1-diphosphate + ATP + H2O + H+ (R01724, EC 6.3.4.21). Catalysed by nicotinate phosphoribosyltransferase: pncB (NL528_14915).
- Nicotinate <=> Nicotinamide. Nicotinamide + H2O <=> Nicotinate + Ammonia (R01268, EC 3.5.1.19). Catalysed by nicotinamidase/pyrazinamidase: pncA (NL528_00875), pncA (NL528_24800).
- Nicotinate D-ribonucleotide <=> Deamino-NAD+. Deamino-NAD+ + H2O <=> AMP + Nicotinate D-ribonucleotide (R03004, EC 3.6.1.22, 3.6.1.9). Catalysed by NAD+ diphosphatase: nudC (NL528_42015); nucleoside triphosphate diphosphatase: mazG.
- Nicotinate D-ribonucleotide <=> Nicotinate D-ribonucleoside. Nicotinate D-ribonucleotide + H2O <=> Nicotinate D-ribonucleoside + Orthophosphate (R03346, EC 3.1.3.5). Catalysed by 5'-nucleotidase: NL528_13825; 5'/3'-nucleotidase: surE.
- NAD+ <=> NADP+. ATP + NAD+ <=> ADP + NADP+ (R00104, EC 2.7.1.23). Catalysed by NAD+ kinase: NL528_28385.
- NAD+ <=> Nicotinamide. NAD+ + Histone N6-acetyl-L-lysine + H2O <=> Nicotinamide + Histone-L-lysine + O-Acetyl-ADP-ribose + H+ (R10633, EC 2.3.1.286). Catalysed by NAD-dependent protein deacetylase/lipoamidase: NL528_21395.
- NAD+ <=> Nicotinamide. NAD+ + Protein N6-acetyl-L-lysine + H2O <=> Nicotinamide + Protein lysine + O-Acetyl-ADP-ribose + H+ (R10634, EC 2.3.1.286). Catalysed by NAD-dependent protein deacetylase/lipoamidase: NL528_21395.
- NAD+ <=> NADP+. NADPH + NAD+ + H+ <=> NADP+ + NADH + H+ (R13176, EC 7.1.1.1). Catalysed by proton-translocating NAD(P)+ transhydrogenase subunit alpha: NL528_39885, NL528_39890, NL528_43225, NL528_43230; proton-translocating NAD(P)+ transhydrogenase subunit beta: NL528_39880, NL528_43220.
- dGDP <=> dGTP. dGTP + Pyruvate <=> dGDP + Phosphoenolpyruvate (R01858, EC 2.7.1.40). Catalysed by pyruvate kinase: pyk.
- dGDP <=> dGMP. ATP + dGMP <=> ADP + dGDP (R02090, EC 2.7.4.8). Catalysed by guanylate kinase: gmk.
- dCDP <=> dCMP. ATP + dCMP <=> ADP + dCDP (R01665, EC 2.7.4.25). Catalysed by CMP/dCMP kinase: cmk.

This pathway is Metabolic pathways - Bradyrhizobium sp. Ash2021.
KEGG pathway braa01100
